One subsystem of 1261058.4 (emmamglass/bacterialvaginosis_interactions), a genome-scale metabolic model of Gardnerella vaginalis JCP7276: 6 reactions and 5 genes.
The model file names no subsystems; reactions are grouped by the subsystem or pathway that their identifiers have in BiGG, VMH, KEGG or MetaCyc, so a group may be only a fragment of its pathway.
Identifiers like gvg:HMPREF0421_20441 are KEGG genes, often of other species, which seem to stand in for this genome's matching genes.

1. 6-Methylthiopurine 5'-Monophosphate Ribonucleotide:Diphosphate Phospho-D-Ribosyltransferase, EC 2.4.2.8
   6-Methylmercaptopurine + PRPP ⇌ 6-Methylthioinosine-5'-monophosphate + PPi + H+  (cytosol)
   Genes: gvg:HMPREF0421_20441

2. 6-Thioinosine 5'-Monophosphate:Diphosphate Phospho-D-Ribosyltransferase, EC 2.4.2.8
   Mercaptopurine + PRPP ⇌ 6-Thioinosine 5'-monophosphate + PPi + H+  (cytosol)
   Genes: gvg:HMPREF0421_20441

3. 6-thioinosine 5'-monophosphate:NAD+ oxidoreductase, EC 1.1.1.205
   6-Thioinosine 5'-monophosphate + H2O + NAD ⇌ 6-Thioxanthine 5'-monophosphate + NADH + H+  (cytosol)
   Genes: gvh:HMPREF9231_0768 or gvg:HMPREF0421_20943

4. 6-Thioxanthine 5'-Monophosphate:L-Glutamine Amido-Ligase (Amp-Forming), EC 6.3.5.2
   H2O + ATP + L-Glutamine + 6-Thioxanthine 5'-monophosphate ⇌ 6-Thioguanosine monophosphate + PPi + AMP + L-Glutamate + 3 H+  (cytosol)
   Genes: gvg:HMPREF0421_20578

5. 6-Thioguanosine Monophosphate:Diphosphate Phospho-D-Ribosyltransferase, EC 2.4.2.8
   Thioguanine + PRPP ⇌ 6-Thioguanosine monophosphate + PPi + H+  (cytosol)
   Genes: gvg:HMPREF0421_20441

6. 5-fluorouridine:phosphate alpha-D-ribosyltransferase, EC 2.4.2.3
   5-FU + Ribose 1-phosphate → 5-Fluorouridine + Phosphate  (cytosol)
   Genes: psyt:DSAG12_03462

Genes: gvh:HMPREF9231_0768, gvg:HMPREF0421_20943, gvg:HMPREF0421_20441, gvg:HMPREF0421_20578, psyt:DSAG12_03462

Subsystem: Drug metabolism - other enzymes